iNV706 (SophiaSantos/DesignOptimizationMicrobialCommunities): Folate Metabolism
Organism: an organism or community that the file does not name
9 reactions.
The model file names no subsystems; reactions are grouped by the subsystem or pathway that their identifiers have in BiGG, VMH, KEGG or MetaCyc, so a group may be only a fragment of its pathway.

- Nicotinamide adenine dinucleotide phosphate + 7,8-Dihydrofolate <-> Nicotinamide adenine dinucleotide phosphate - reduced + Folate in the cytosol. DHFOR2, no gene assigned.
- Nicotinamide adenine dinucleotide phosphate + 5-Methyltetrahydrofolate <-> 2 H+ + Nicotinamide adenine dinucleotide phosphate - reduced + 5,10-Methylenetetrahydrofolate in the cytosol. METFR, no gene assigned.
- Nicotinamide adenine dinucleotide phosphate + 5,10-Methylenetetrahydrofolate <-> 5,10-Methenyltetrahydrofolate + Nicotinamide adenine dinucleotide phosphate - reduced in the cytosol. Methylenetetrahydrofolate dehydrogenase (NADP) (EC 1.5.1.5), no gene assigned.
- 5,10-Methenyltetrahydrofolate + H2O <-> H+ + 10-Formyltetrahydrofolate in the cytosol. Methenyltetrahydrofolate cyclohydrolase (EC 1.5.1.15, 3.5.4.9), no gene assigned.
- 2 Amino 4 hydroxy 6 hydroxymethyl 7 8 dihydropteridine C7H9N5O2 + ATP C10H12N5O13P3 -> AMP C10H12N5O7P + H+ + 2 Amino 4 hydroxy 6 hydroxymethyl 7 8 dihydropteridine diphosphate C7H8N5O8P2 in the cytosol. 2-amino-4-hydroxy-6-hydroxymethyldihydropteridine diphosphokinase, no gene assigned.
- Nicotinamide adenine dinucleotide + H2O + Glycolaldehyde -> 2 H+ + Nicotinamide adenine dinucleotide - reduced + Glycolate C2H3O3 in the cytosol. Glycolaldehyde dehydrogenase (EC 1.2.1.21), no gene assigned.
- L-Glutamate + ATP C10H12N5O13P3 + 5,6,7,8-Tetrahydrofolate <-> H+ + Phosphate + Tetrahydrofolyl Glu 2 C24H27N8O9 + ADP C10H12N5O10P2 in the cytosol. TetrahydrofolateL glutamate gamma ligase  ADP forming (EC 6.3.2.17), no gene assigned.
- Formate + ATP C10H12N5O13P3 + 5,6,7,8-Tetrahydrofolate -> 10-Formyltetrahydrofolate + Phosphate + ADP C10H12N5O10P2 in the cytosol. FTHFL, no gene assigned.
- ATP C10H12N5O13P3 + 5 Formyltetrahydrofolate -> 5,10-Methenyltetrahydrofolate + Phosphate + ADP C10H12N5O10P2 in the cytosol. 5 formethyltetrahydrofolate cyclo ligase (EC 6.3.3.2), no gene assigned.